Model Exported from COBRA Toolbox (emilpaulitz/PCM): SLIME pseudo reaction (part 2 of 2)
Organism: an organism or community that the file does not name
210 reactions.

99. SLIME reaction (SLIMEr_1394)
   [GL0301] TG(18:1(9Z)/18:2(9Z,12Z)/18:0) [plastoglobuli] -> FA 18:0 chain [chloroplast] + FA 18:1(9Z) chain [chloroplast] + FA 18:2(9Z,12Z) chain [chloroplast] + TG backbone [chloroplast]

100. SLIME reaction (SLIMEr_1402)
   [GL0301] TG(18:2(9Z,12Z)/18:2(9Z,12Z)/18:0) [plastoglobuli] -> FA 18:0 chain [chloroplast] + 2 FA 18:2(9Z,12Z) chain [chloroplast] + TG backbone [chloroplast]

101. SLIME reaction (SLIMEr_1404)
   [GL0301] TG(18:1(9Z)/18:2(9Z,12Z)/18:1(9Z)) [plastoglobuli] -> 2 FA 18:1(9Z) chain [chloroplast] + FA 18:2(9Z,12Z) chain [chloroplast] + TG backbone [chloroplast]

102. SLIME reaction (SLIMEr_1409)
   [GL0301] TG(18:2(9Z,12Z)/18:3(9Z,12Z,15Z)/18:0) [plastoglobuli] -> FA 18:0 chain [chloroplast] + FA 18:2(9Z,12Z) chain [chloroplast] + FA 18:3(9Z,12Z,15Z) chain [chloroplast] + TG backbone [chloroplast]

103. SLIME reaction (SLIMEr_1411)
   [GL0301] TG(18:1(9Z)_18:2(9Z,12Z)_18:2(9Z,12Z)) [plastoglobuli] -> FA 18:1(9Z) chain [chloroplast] + 2 FA 18:2(9Z,12Z) chain [chloroplast] + TG backbone [chloroplast]

104. SLIME reaction (SLIMEr_1415)
   [GL0301] TG(18:3(9Z,12Z,15Z)/18:3(9Z,12Z,15Z)/18:0) [plastoglobuli] -> FA 18:0 chain [chloroplast] + 2 FA 18:3(9Z,12Z,15Z) chain [chloroplast] + TG backbone [chloroplast]

105. SLIME reaction (SLIMEr_1417)
   [GL0301] TG(18:1(9Z)_18:2(9Z,12Z)_18:3(9Z,12Z,15Z)) [plastoglobuli] -> FA 18:1(9Z) chain [chloroplast] + FA 18:2(9Z,12Z) chain [chloroplast] + FA 18:3(9Z,12Z,15Z) chain [chloroplast] + TG backbone [chloroplast]

106. SLIME reaction (SLIMEr_1419)
   [GL0301] TG(18:2(9Z,12Z)/18:2(9Z,12Z)/18:2(9Z,12Z)) [plastoglobuli] -> 3 FA 18:2(9Z,12Z) chain [chloroplast] + TG backbone [chloroplast]

107. SLIME reaction (SLIMEr_1421)
   [GL0301] TG(18:3(9Z,12Z,15Z)/18:3(9Z,12Z,15Z)/18:1(9Z)) [plastoglobuli] -> FA 18:1(9Z) chain [chloroplast] + 2 FA 18:3(9Z,12Z,15Z) chain [chloroplast] + TG backbone [chloroplast]

108. SLIME reaction (SLIMEr_1423)
   [GL0301] TG(18:2(9Z,12Z)_18:2(9Z,12Z)_18:3(9Z,12Z,15Z)) [plastoglobuli] -> 2 FA 18:2(9Z,12Z) chain [chloroplast] + FA 18:3(9Z,12Z,15Z) chain [chloroplast] + TG backbone [chloroplast]

109. SLIME reaction (SLIMEr_1425)
   [GL0301] TG(18:2(9Z,12Z)_18:3(9Z,12Z,15Z)_18:3(9Z,12Z,15Z)) [plastoglobuli] -> FA 18:2(9Z,12Z) chain [chloroplast] + 2 FA 18:3(9Z,12Z,15Z) chain [chloroplast] + TG backbone [chloroplast]

110. SLIME reaction (SLIMEr_1427)
   [GL0301] TG(18:3(9Z,12Z,15Z)/18:3(9Z,12Z,15Z)/18:3(9Z,12Z,15Z)) [plastoglobuli] -> 3 FA 18:3(9Z,12Z,15Z) chain [chloroplast] + TG backbone [chloroplast]

111. SLIME reaction (SLIMEr_145)
   [GP1301] CDP-DG(18:1(9Z)/16:0), prokaryotic [chloroplastMembrane] -> FA 16:0 chain [chloroplast] + FA 18:1(9Z) chain [chloroplast] + CDP-DG C34 backbone [chloroplast]

112. SLIME reaction (SLIMEr_1628)
   [FA0101] FA 16:1(7Z) [chloroplastMembrane] -> FA 16:1(7Z) chain [chloroplast] + fatty acid backbone [chloroplast]

113. SLIME reaction (SLIMEr_1629)
   [FA0101] FA 16:2(7Z,10Z) [chloroplastMembrane] -> FA 16:2(7Z,10Z) chain [chloroplast] + fatty acid backbone [chloroplast]

114. SLIME reaction (SLIMEr_1630)
   [FA0101] FA 16:3(7Z,10Z,13Z) [chloroplastMembrane] -> FA 16:3(7Z,10Z,13Z) chain [chloroplast] + fatty acid backbone [chloroplast]

115. SLIME reaction (SLIMEr_1631)
   [FA0101] FA 18:2(9Z,12Z) [chloroplastMembrane] -> FA 18:2(9Z,12Z) chain [chloroplast] + fatty acid backbone [chloroplast]

116. SLIME reaction (SLIMEr_1632)
   [FA0101] FA 18:3(9Z,12Z,15Z) [chloroplastMembrane] -> FA 18:3(9Z,12Z,15Z) chain [chloroplast] + fatty acid backbone [chloroplast]

117. SLIME reaction (SLIMEr_1633)
   [GP1001] PA(18:1(9Z)/16:0), prokaryotic [chloroplastMembrane] -> FA 16:0 chain [chloroplast] + FA 18:1(9Z) chain [chloroplast] + PA backbone [chloroplast]

118. SLIME reaction (SLIMEr_870)
   PA backbone + PA backbone + PA backbone -> PA backbone  (chloroplast)

119. SLIME reaction (SLIMEr_1634)
   [GP1001] PA(16:0/18:2(9Z,12Z)), eukaryotic [chloroplastMembrane] -> FA 16:0 chain [chloroplast] + FA 18:2(9Z,12Z) chain [chloroplast] + PA backbone [chloroplast]

120. SLIME reaction (SLIMEr_1635)
   [GP0101] PC(16:0/18:2(9Z,12Z)) [outerChloroplastEnvelopeMembrane] -> FA 16:0 chain [chloroplast] + FA 18:2(9Z,12Z) chain [chloroplast] + PC backbone [chloroplast]

121. SLIME reaction (SLIMEr_908)
   PC backbone + PC backbone -> PC backbone  (chloroplast)

122. SLIME reaction (SLIMEr_1636)
   [GP0101] PC(18:1(9Z)_18:2(9Z,12Z)) [outerChloroplastEnvelopeMembrane] -> FA 18:1(9Z) chain [chloroplast] + FA 18:2(9Z,12Z) chain [chloroplast] + PC backbone [chloroplast]

123. SLIME reaction (SLIMEr_1637)
   [GP0101] PC(18:2(9Z,12Z)/18:2(9Z,12Z)) [outerChloroplastEnvelopeMembrane] -> 2 FA 18:2(9Z,12Z) chain [chloroplast] + PC backbone [chloroplast]

124. SLIME reaction (SLIMEr_269)
   [PR010401] Chlorophyll_a -> Chlorophyll backbone + Chlorophyll-a chain + Phytyl chain  (chloroplast)

125. SLIME reaction (SLIMEr_270)
   [PR010401] Chlorophyll_b -> Chlorophyll backbone + Chlorophyll-b chain + Phytyl chain  (chloroplast)

126. SLIME reaction (SLIMEr_331)
   [GL0201] DG(16:0/16:0) [chloroplastMembrane] -> 2 FA 16:0 chain [chloroplast] + DG backbone [chloroplast]

127. SLIME reaction (SLIMEr_411)
   DG backbone + DG backbone + DG backbone -> DG backbone  (chloroplast)

128. SLIME reaction (SLIMEr_332)
   [GL0201] DG(16:1(7Z)_16:0) [chloroplastMembrane] -> FA 16:0 chain [chloroplast] + FA 16:1(7Z) chain [chloroplast] + DG backbone [chloroplast]

129. SLIME reaction (SLIMEr_333)
   [GL0201] DG(16:1(7Z)/16:1(7Z)) [chloroplastMembrane] -> 2 FA 16:1(7Z) chain [chloroplast] + DG backbone [chloroplast]

130. SLIME reaction (SLIMEr_334)
   [GL0201] DG(16:1(7Z)_16:2(7Z,10Z)) [chloroplastMembrane] -> FA 16:1(7Z) chain [chloroplast] + FA 16:2(7Z,10Z) chain [chloroplast] + DG backbone [chloroplast]

131. SLIME reaction (SLIMEr_335)
   [GL0201] DG(16:2(7Z,10Z)/16:2(7Z,10Z)) [chloroplastMembrane] -> 2 FA 16:2(7Z,10Z) chain [chloroplast] + DG backbone [chloroplast]

132. SLIME reaction (SLIMEr_336)
   [GL0201] DG(16:2(7Z,10Z)/16:3(7Z,10Z,13Z)) [chloroplastMembrane] -> FA 16:2(7Z,10Z) chain [chloroplast] + FA 16:3(7Z,10Z,13Z) chain [chloroplast] + DG backbone [chloroplast]

133. SLIME reaction (SLIMEr_345)
   [GL0201] DG(18:1(9Z)_18:2(9Z,12Z)) [chloroplastMembrane] -> FA 18:1(9Z) chain [chloroplast] + FA 18:2(9Z,12Z) chain [chloroplast] + DG backbone [chloroplast]

134. SLIME reaction (SLIMEr_348)
   [GL0201] DG(18:2(9Z,12Z)/18:2(9Z,12Z)) [chloroplastMembrane] -> 2 FA 18:2(9Z,12Z) chain [chloroplast] + DG backbone [chloroplast]

135. SLIME reaction (SLIMEr_350)
   [GL0201] DG(18:2(9Z,12Z)_18:3(9Z,12Z,15Z)) [chloroplastMembrane] -> FA 18:2(9Z,12Z) chain [chloroplast] + FA 18:3(9Z,12Z,15Z) chain [chloroplast] + DG backbone [chloroplast]

136. SLIME reaction (SLIMEr_352)
   [GL0201] DG(18:3(9Z,12Z,15Z)/18:3(9Z,12Z,15Z)) [chloroplastMembrane] -> 2 FA 18:3(9Z,12Z,15Z) chain [chloroplast] + DG backbone [chloroplast]

137. SLIME reaction (SLIMEr_399)
   [GL0201] DG(16:0/18:2(9Z,12Z)), eukaryotic [chloroplastMembrane] -> FA 16:0 chain [chloroplast] + FA 18:2(9Z,12Z) chain [chloroplast] + DG backbone [chloroplast]

138. SLIME reaction (SLIMEr_401)
   [GL0201] DG(16:0/18:3(9Z,12Z,15Z)), eukaryotic [chloroplastMembrane] -> FA 16:0 chain [chloroplast] + FA 18:3(9Z,12Z,15Z) chain [chloroplast] + DG backbone [chloroplast]

139. SLIME reaction (SLIMEr_403)
   [GL0201] DG(18:1(9Z)/16:0), prokaryotic [chloroplastMembrane] -> FA 16:0 chain [chloroplast] + FA 18:1(9Z) chain [chloroplast] + DG backbone [chloroplast]

140. SLIME reaction (SLIMEr_404)
   [GL0201] DG(18:1(9Z)/16:1(7Z)), prokaryotic [chloroplastMembrane] -> FA 16:1(7Z) chain [chloroplast] + FA 18:1(9Z) chain [chloroplast] + DG backbone [chloroplast]

141. SLIME reaction (SLIMEr_405)
   [GL0201] DG(18:1(9Z)/16:2(7Z,10Z)), prokaryotic [chloroplastMembrane] -> FA 16:2(7Z,10Z) chain [chloroplast] + FA 18:1(9Z) chain [chloroplast] + DG backbone [chloroplast]

142. SLIME reaction (SLIMEr_406)
   [GL0201] DG(18:2(9Z,12Z)/16:1(7Z)), prokaryotic [chloroplastMembrane] -> FA 16:1(7Z) chain [chloroplast] + FA 18:2(9Z,12Z) chain [chloroplast] + DG backbone [chloroplast]

143. SLIME reaction (SLIMEr_407)
   [GL0201] DG(18:2(9Z,12Z)/16:2(7Z,10Z)), prokaryotic [chloroplastMembrane] -> FA 16:2(7Z,10Z) chain [chloroplast] + FA 18:2(9Z,12Z) chain [chloroplast] + DG backbone [chloroplast]

144. SLIME reaction (SLIMEr_408)
   [GL0201] DG(18:2(9Z,12Z)/16:3(7Z,10Z,13Z)), prokaryotic [chloroplastMembrane] -> FA 16:3(7Z,10Z,13Z) chain [chloroplast] + FA 18:2(9Z,12Z) chain [chloroplast] + DG backbone [chloroplast]

145. SLIME reaction (SLIMEr_409)
   [GL0201] DG(18:3(9Z,12Z,15Z)/16:2(7Z,10Z)), prokaryotic [chloroplastMembrane] -> FA 16:2(7Z,10Z) chain [chloroplast] + FA 18:3(9Z,12Z,15Z) chain [chloroplast] + DG backbone [chloroplast]

146. SLIME reaction (SLIMEr_410)
   [GL0201] DG(18:3(9Z,12Z,15Z)/16:3(7Z,10Z,13Z)), prokaryotic [chloroplastMembrane] -> FA 16:3(7Z,10Z,13Z) chain [chloroplast] + FA 18:3(9Z,12Z,15Z) chain [chloroplast] + DG backbone [chloroplast]

147. SLIME reaction (SLIMEr_412)
   [GL0501] DGDG(16:0/16:0) [chloroplastMembrane] -> 2 FA 16:0 chain [chloroplast] + DGDG C32 backbone [chloroplast]

148. SLIME reaction (SLIMEr_456)
   DGDG C32 backbone + DGDG C34 backbone + DGDG C36 backbone -> DGDG backbone  (chloroplast)

149. SLIME reaction (SLIMEr_414)
   [GL0501] DGDG(16:0_16:1(7Z)) [chloroplastMembrane] -> FA 16:0 chain [chloroplast] + FA 16:1(7Z) chain [chloroplast] + DGDG C32 backbone [chloroplast]

150. SLIME reaction (SLIMEr_416)
   [GL0501] DGDG(16:1(7Z)/16:1(7Z)) [chloroplastMembrane] -> 2 FA 16:1(7Z) chain [chloroplast] + DGDG C32 backbone [chloroplast]

151. SLIME reaction (SLIMEr_418)
   [GL0501] DGDG(16:1(7Z)_16:2(7Z,10Z)) [chloroplastMembrane] -> FA 16:1(7Z) chain [chloroplast] + FA 16:2(7Z,10Z) chain [chloroplast] + DGDG C32 backbone [chloroplast]

152. SLIME reaction (SLIMEr_420)
   [GL0501] DGDG(16:2(7Z,10Z)/16:2(7Z,10Z)) [chloroplastMembrane] -> 2 FA 16:2(7Z,10Z) chain [chloroplast] + DGDG C32 backbone [chloroplast]

153. SLIME reaction (SLIMEr_422)
   [GL0501] DGDG(16:2(7Z,10Z)/16:3(7Z,10Z,13Z)) [chloroplastMembrane] -> FA 16:2(7Z,10Z) chain [chloroplast] + FA 16:3(7Z,10Z,13Z) chain [chloroplast] + DGDG C32 backbone [chloroplast]

154. SLIME reaction (SLIMEr_424)
   [GL0501] DGDG(18:1(9Z)_18:2(9Z,12Z)) [chloroplastMembrane] -> FA 18:1(9Z) chain [chloroplast] + FA 18:2(9Z,12Z) chain [chloroplast] + DGDG C36 backbone [chloroplast]

155. SLIME reaction (SLIMEr_426)
   [GL0501] DGDG(18:2(9Z,12Z)/18:2(9Z,12Z)) [chloroplastMembrane] -> 2 FA 18:2(9Z,12Z) chain [chloroplast] + DGDG C36 backbone [chloroplast]

156. SLIME reaction (SLIMEr_428)
   [GL0501] DGDG(18:2(9Z,12Z)_18:3(9Z,12Z,15Z)) [chloroplastMembrane] -> FA 18:2(9Z,12Z) chain [chloroplast] + FA 18:3(9Z,12Z,15Z) chain [chloroplast] + DGDG C36 backbone [chloroplast]

157. SLIME reaction (SLIMEr_430)
   [GL0501] DGDG(18:3(9Z,12Z,15Z)/18:3(9Z,12Z,15Z)) [chloroplastMembrane] -> 2 FA 18:3(9Z,12Z,15Z) chain [chloroplast] + DGDG C36 backbone [chloroplast]

158. SLIME reaction (SLIMEr_432)
   [GL0501] DGDG(16:0/18:2(9Z,12Z)), eukaryotic [chloroplastMembrane] -> FA 16:0 chain [chloroplast] + FA 18:2(9Z,12Z) chain [chloroplast] + DGDG C34 backbone [chloroplast]

159. SLIME reaction (SLIMEr_434)
   [GL0501] DGDG(16:0/18:3(9Z,12Z,15Z)), eukaryotic [chloroplastMembrane] -> FA 16:0 chain [chloroplast] + FA 18:3(9Z,12Z,15Z) chain [chloroplast] + DGDG C34 backbone [chloroplast]

160. SLIME reaction (SLIMEr_436)
   [GL0501] DGDG(18:1(9Z)/16:0), prokaryotic [chloroplastMembrane] -> FA 16:0 chain [chloroplast] + FA 18:1(9Z) chain [chloroplast] + DGDG C34 backbone [chloroplast]

161. SLIME reaction (SLIMEr_438)
   [GL0501] DGDG(18:1(9Z)/16:1(7Z)), prokaryotic [chloroplastMembrane] -> FA 16:1(7Z) chain [chloroplast] + FA 18:1(9Z) chain [chloroplast] + DGDG C34 backbone [chloroplast]

162. SLIME reaction (SLIMEr_440)
   [GL0501] DGDG(18:2(9Z,12Z)/16:0), prokaryotic [chloroplastMembrane] -> FA 16:0 chain [chloroplast] + FA 18:2(9Z,12Z) chain [chloroplast] + DGDG C34 backbone [chloroplast]

163. SLIME reaction (SLIMEr_442)
   [GL0501] DGDG(18:2(9Z,12Z)/16:1(7Z)), prokaryotic [chloroplastMembrane] -> FA 16:1(7Z) chain [chloroplast] + FA 18:2(9Z,12Z) chain [chloroplast] + DGDG C34 backbone [chloroplast]

164. SLIME reaction (SLIMEr_444)
   [GL0501] DGDG(18:1(9Z)/16:2(7Z,10Z)), prokaryotic [chloroplastMembrane] -> FA 16:2(7Z,10Z) chain [chloroplast] + FA 18:1(9Z) chain [chloroplast] + DGDG C34 backbone [chloroplast]

165. SLIME reaction (SLIMEr_446)
   [GL0501] DGDG(18:3(9Z,12Z,15Z)/16:0), prokaryotic [chloroplastMembrane] -> FA 16:0 chain [chloroplast] + FA 18:3(9Z,12Z,15Z) chain [chloroplast] + DGDG C34 backbone [chloroplast]

166. SLIME reaction (SLIMEr_448)
   [GL0501] DGDG(18:2(9Z,12Z)/16:2(7Z,10Z)), prokaryotic [chloroplastMembrane] -> FA 16:2(7Z,10Z) chain [chloroplast] + FA 18:2(9Z,12Z) chain [chloroplast] + DGDG C34 backbone [chloroplast]

167. SLIME reaction (SLIMEr_450)
   [GL0501] DGDG(18:2(9Z,12Z)/16:3(7Z,10Z,13Z)), prokaryotic [chloroplastMembrane] -> FA 16:3(7Z,10Z,13Z) chain [chloroplast] + FA 18:2(9Z,12Z) chain [chloroplast] + DGDG C34 backbone [chloroplast]

168. SLIME reaction (SLIMEr_452)
   [GL0501] DGDG(18:3(9Z,12Z,15Z)/16:2(7Z,10Z)), prokaryotic [chloroplastMembrane] -> FA 16:2(7Z,10Z) chain [chloroplast] + FA 18:3(9Z,12Z,15Z) chain [chloroplast] + DGDG C34 backbone [chloroplast]

169. SLIME reaction (SLIMEr_454)
   [GL0501] DGDG(18:3(9Z,12Z,15Z)/16:3(7Z,10Z,13Z)), prokaryotic [chloroplastMembrane] -> FA 16:3(7Z,10Z,13Z) chain [chloroplast] + FA 18:3(9Z,12Z,15Z) chain [chloroplast] + DGDG C34 backbone [chloroplast]

170. SLIME reaction (SLIMEr_52)
   [FA0101] FA 16:0 [outerChloroplastEnvelopeMembrane] -> FA 16:0 chain [chloroplast] + fatty acid backbone [chloroplast]

171. SLIME reaction (SLIMEr_56)
   [FA0101] FA 18:0 [outerChloroplastEnvelopeMembrane] -> FA 18:0 chain [chloroplast] + fatty acid backbone [chloroplast]

172. SLIME reaction (SLIMEr_59)
   [FA0101] FA 18:1(9Z) [outerChloroplastEnvelopeMembrane] -> FA 18:1(9Z) chain [chloroplast] + fatty acid backbone [chloroplast]

173. SLIME reaction (SLIMEr_690)
   [GP1005] LPA(16:0/0:0) [chloroplastMembrane] -> FA 16:0 chain [chloroplast] + LPA backbone [chloroplast]

174. SLIME reaction (SLIMEr_704)
   [GP1005] LPA(18:1(9Z)/0:0), prokaryotic [chloroplastMembrane] -> FA 18:1(9Z) chain [chloroplast] + LPA backbone [chloroplast]

175. SLIME reaction (SLIMEr_770)
   [GL0501] MGDG(16:0/16:0) [chloroplastMembrane] -> 2 FA 16:0 chain [chloroplast] + MGDG C32 backbone [chloroplast]

176. SLIME reaction (SLIMEr_798)
   MGDG C32 backbone + MGDG C34 backbone + MGDG C36 backbone -> MGDG backbone  (chloroplast)

177. SLIME reaction (SLIMEr_771)
   [GL0501] MGDG(16:0/16:1(7Z)) [chloroplastMembrane] -> FA 16:0 chain [chloroplast] + FA 16:1(7Z) chain [chloroplast] + MGDG C32 backbone [chloroplast]

178. SLIME reaction (SLIMEr_772)
   [GL0501] MGDG(16:1(7Z)/16:1(7Z)) [chloroplastMembrane] -> 2 FA 16:1(7Z) chain [chloroplast] + MGDG C32 backbone [chloroplast]

179. SLIME reaction (SLIMEr_773)
   [GL0501] MGDG(16:0/16:2(7Z,10Z)) [chloroplastMembrane] -> FA 16:0 chain [chloroplast] + FA 16:2(7Z,10Z) chain [chloroplast] + MGDG C32 backbone [chloroplast]

180. SLIME reaction (SLIMEr_774)
   [GL0501] MGDG(16:1(7Z)/16:2(7Z,10Z)) [chloroplastMembrane] -> FA 16:1(7Z) chain [chloroplast] + FA 16:2(7Z,10Z) chain [chloroplast] + MGDG C32 backbone [chloroplast]

181. SLIME reaction (SLIMEr_775)
   [GL0501] MGDG(16:0/16:3(7Z,10Z,13Z)) [chloroplastMembrane] -> FA 16:0 chain [chloroplast] + FA 16:3(7Z,10Z,13Z) chain [chloroplast] + MGDG C32 backbone [chloroplast]

182. SLIME reaction (SLIMEr_776)
   [GL0501] MGDG(16:2(7Z,10Z)/16:2(7Z,10Z)) [chloroplastMembrane] -> 2 FA 16:2(7Z,10Z) chain [chloroplast] + MGDG C32 backbone [chloroplast]

183. SLIME reaction (SLIMEr_777)
   [GL0501] MGDG(16:2(7Z,10Z)/16:3(7Z,10Z,13Z)) [chloroplastMembrane] -> FA 16:2(7Z,10Z) chain [chloroplast] + FA 16:3(7Z,10Z,13Z) chain [chloroplast] + MGDG C32 backbone [chloroplast]

184. SLIME reaction (SLIMEr_778)
   [GL0501] MGDG(18:0/18:2(9Z,12Z)) [chloroplastMembrane] -> FA 18:0 chain [chloroplast] + FA 18:2(9Z,12Z) chain [chloroplast] + MGDG C36 backbone [chloroplast]

185. SLIME reaction (SLIMEr_779)
   [GL0501] MGDG(18:0/18:3(9Z,12Z,15Z)) [chloroplastMembrane] -> FA 18:0 chain [chloroplast] + FA 18:3(9Z,12Z,15Z) chain [chloroplast] + MGDG C36 backbone [chloroplast]

186. SLIME reaction (SLIMEr_780)
   [GL0501] MGDG(18:1(9Z)/18:2(9Z,12Z)) [chloroplastMembrane] -> FA 18:1(9Z) chain [chloroplast] + FA 18:2(9Z,12Z) chain [chloroplast] + MGDG C36 backbone [chloroplast]

187. SLIME reaction (SLIMEr_781)
   [GL0501] MGDG(18:1(9Z)/18:3(9Z,12Z,15Z)) [chloroplastMembrane] -> FA 18:1(9Z) chain [chloroplast] + FA 18:3(9Z,12Z,15Z) chain [chloroplast] + MGDG C36 backbone [chloroplast]

188. SLIME reaction (SLIMEr_782)
   [GL0501] MGDG(18:2(9Z,12Z)/18:2(9Z,12Z)) [chloroplastMembrane] -> 2 FA 18:2(9Z,12Z) chain [chloroplast] + MGDG C36 backbone [chloroplast]

189. SLIME reaction (SLIMEr_783)
   [GL0501] MGDG(18:2(9Z,12Z)_18:3(9Z,12Z,15Z)) [chloroplastMembrane] -> FA 18:2(9Z,12Z) chain [chloroplast] + FA 18:3(9Z,12Z,15Z) chain [chloroplast] + MGDG C36 backbone [chloroplast]

190. SLIME reaction (SLIMEr_784)
   [GL0501] MGDG(18:3(9Z,12Z,15Z)/18:3(9Z,12Z,15Z)) [chloroplastMembrane] -> 2 FA 18:3(9Z,12Z,15Z) chain [chloroplast] + MGDG C36 backbone [chloroplast]

191. SLIME reaction (SLIMEr_785)
   [GL0501] MGDG(16:0/18:2(9Z,12Z)), eukaryotic [chloroplastMembrane] -> FA 16:0 chain [chloroplast] + FA 18:2(9Z,12Z) chain [chloroplast] + MGDG C34 backbone [chloroplast]

192. SLIME reaction (SLIMEr_786)
   [GL0501] MGDG(16:0/18:3(9Z,12Z,15Z)), eukaryotic [chloroplastMembrane] -> FA 16:0 chain [chloroplast] + FA 18:3(9Z,12Z,15Z) chain [chloroplast] + MGDG C34 backbone [chloroplast]

193. SLIME reaction (SLIMEr_787)
   [GL0501] MGDG(18:1(9Z)/16:0), prokaryotic [chloroplastMembrane] -> FA 16:0 chain [chloroplast] + FA 18:1(9Z) chain [chloroplast] + MGDG C34 backbone [chloroplast]

194. SLIME reaction (SLIMEr_788)
   [GL0501] MGDG(18:1(9Z)/16:1(7Z)), prokaryotic [chloroplastMembrane] -> FA 16:1(7Z) chain [chloroplast] + FA 18:1(9Z) chain [chloroplast] + MGDG C34 backbone [chloroplast]

195. SLIME reaction (SLIMEr_789)
   [GL0501] MGDG(18:0/16:2(7Z,10Z)), prokaryotic [chloroplastMembrane] -> FA 16:2(7Z,10Z) chain [chloroplast] + FA 18:0 chain [chloroplast] + MGDG C34 backbone [chloroplast]

196. SLIME reaction (SLIMEr_790)
   [GL0501] MGDG(18:2(9Z,12Z)/16:1(7Z)), prokaryotic [chloroplastMembrane] -> FA 16:1(7Z) chain [chloroplast] + FA 18:2(9Z,12Z) chain [chloroplast] + MGDG C34 backbone [chloroplast]

197. SLIME reaction (SLIMEr_791)
   [GL0501] MGDG(18:1(9Z)/16:2(7Z,10Z)), prokaryotic [chloroplastMembrane] -> FA 16:2(7Z,10Z) chain [chloroplast] + FA 18:1(9Z) chain [chloroplast] + MGDG C34 backbone [chloroplast]

198. SLIME reaction (SLIMEr_792)
   [GL0501] MGDG(18:0/16:3(7Z,10Z,13Z)), prokaryotic [chloroplastMembrane] -> FA 16:3(7Z,10Z,13Z) chain [chloroplast] + FA 18:0 chain [chloroplast] + MGDG C34 backbone [chloroplast]

199. SLIME reaction (SLIMEr_793)
   [GL0501] MGDG(18:2(9Z,12Z)/16:2(7Z,10Z)), prokaryotic [chloroplastMembrane] -> FA 16:2(7Z,10Z) chain [chloroplast] + FA 18:2(9Z,12Z) chain [chloroplast] + MGDG C34 backbone [chloroplast]

200. SLIME reaction (SLIMEr_794)
   [GL0501] MGDG(18:1(9Z)/16:3(7Z,10Z,13Z)), prokaryotic [chloroplastMembrane] -> FA 16:3(7Z,10Z,13Z) chain [chloroplast] + FA 18:1(9Z) chain [chloroplast] + MGDG C34 backbone [chloroplast]

201. SLIME reaction (SLIMEr_795)
   [GL0501] MGDG(18:2(9Z,12Z)/16:3(7Z,10Z,13Z)), prokaryotic [chloroplastMembrane] -> FA 16:3(7Z,10Z,13Z) chain [chloroplast] + FA 18:2(9Z,12Z) chain [chloroplast] + MGDG C34 backbone [chloroplast]

202. SLIME reaction (SLIMEr_796)
   [GL0501] MGDG(18:3(9Z,12Z,15Z)/16:2(7Z,10Z)), prokaryotic [chloroplastMembrane] -> FA 16:2(7Z,10Z) chain [chloroplast] + FA 18:3(9Z,12Z,15Z) chain [chloroplast] + MGDG C34 backbone [chloroplast]

203. SLIME reaction (SLIMEr_797)
   [GL0501] MGDG(18:3(9Z,12Z,15Z)/16:3(7Z,10Z,13Z)), prokaryotic [chloroplastMembrane] -> FA 16:3(7Z,10Z,13Z) chain [chloroplast] + FA 18:3(9Z,12Z,15Z) chain [chloroplast] + MGDG C34 backbone [chloroplast]

204. SLIME reaction (SLIMEr_799)
   [GL0401] MGMG(0:0/16:2(7Z,10Z)) -> FA 16:2(7Z,10Z) chain + MGMG backbone  (chloroplast)

205. SLIME reaction (SLIMEr_800)
   [GL0401] MGMG(0:0/16:3(7Z,10Z,13Z)) -> FA 16:3(7Z,10Z,13Z) chain + MGMG backbone  (chloroplast)

206. SLIME reaction (SLIMEr_801)
   [GL0401] MGMG(0:0/18:2(9Z,12Z)) -> FA 18:2(9Z,12Z) chain + MGMG backbone  (chloroplast)

207. SLIME reaction (SLIMEr_802)
   [GL0401] MGMG(0:0/18:3(9Z,12Z,15Z)) -> FA 18:3(9Z,12Z,15Z) chain + MGMG backbone  (chloroplast)

208. SLIME reaction (SLIMEr_806)
   [GP1001] PA(16:0/16:0) [chloroplastMembrane] -> 2 FA 16:0 chain [chloroplast] + PA backbone [chloroplast]

209. SLIME reaction (SLIMEr_821)
   [GP1001] PA(18:1(9Z)_18:2(9Z,12Z)) [chloroplastMembrane] -> FA 18:1(9Z) chain [chloroplast] + FA 18:2(9Z,12Z) chain [chloroplast] + PA backbone [chloroplast]

210. SLIME reaction (SLIMEr_824)
   [GP1001] PA(18:2(9Z,12Z)/18:2(9Z,12Z)) [chloroplastMembrane] -> 2 FA 18:2(9Z,12Z) chain [chloroplast] + PA backbone [chloroplast]